Biosynthesis of secondary metabolites - Mycolicibacter terrae (part 2 of 3)
KEGG pathway mter01110
Organism: Mycolicibacter terrae (Prokaryotes > Bacteria > Actinomycetota > Mycolicibacter)
The steps and any description are KEGG's general ones. This genome's genes are matched to them by orthology.

Ornithine-ammonia cycle (module M00978, partly present):
(3) Carbamoyl phosphate <=> L-Citrulline. Carbamoyl phosphate + L-Ornithine <=> Orthophosphate + L-Citrulline (R01398, EC 2.1.3.3). Catalysed by ornithine carbamoyltransferase: argF (4434518_01780).
(4) L-Citrulline <=> N-(L-Arginino)succinate. ATP + L-Citrulline + L-Aspartate <=> AMP + Diphosphate + N-(L-Arginino)succinate (R01954, EC 6.3.4.5). Catalysed by argininosuccinate synthase: argG (4434518_01782).
(5) N-(L-Arginino)succinate <=> L-Arginine. N-(L-Arginino)succinate <=> Fumarate + L-Arginine (R01086, EC 4.3.2.1). Catalysed by argininosuccinate lyase: argH (4434518_01783).
(6) L-Arginine <=> CO2 + Ammonia. Reaction R13308. No gene is listed for this step.

Phenylalanine biosynthesis, chorismate => phenylpyruvate => phenylalanine (module M00024, partly present):
(1) Chorismate <=> Prephenate (R01715, EC 5.4.99.5). Catalysed by chorismate mutase: 4434518_00417, 4434518_00857.
(2) Prephenate <=> Phenylpyruvate. Prephenate <=> Phenylpyruvate + H2O + CO2 (R01373, EC 4.2.1.51). Catalysed by prephenate dehydratase: pheA (4434518_04088).
(3) Phenylpyruvate <=> L-Phenylalanine. L-Phenylalanine + 2-Oxoglutarate <=> Phenylpyruvate + L-Glutamate (R00694, EC 2.6.1.9). Catalysed by histidinol-phosphate aminotransferase: hisC1, pat, hisC2.

C10-C20 isoprenoid biosynthesis, bacteria (module M00364, partly present):
(1) Dimethylallyl diphosphate + Isopentenyl diphosphate <=> Geranyl diphosphate. Dimethylallyl diphosphate + Isopentenyl diphosphate <=> Diphosphate + Geranyl diphosphate (R01658, EC 2.5.1.1). Catalysed by geranylgeranyl diphosphate synthase, type I: idsA2 (4434518_01657).
(2) Geranyl diphosphate + Isopentenyl diphosphate <=> trans,trans-Farnesyl diphosphate. Geranyl diphosphate + Isopentenyl diphosphate <=> Diphosphate + trans,trans-Farnesyl diphosphate (R02003, EC 2.5.1.10). Catalysed by geranylgeranyl diphosphate synthase, type I: idsA2.
(3) trans,trans-Farnesyl diphosphate + Isopentenyl diphosphate <=> Geranylgeranyl diphosphate. trans,trans-Farnesyl diphosphate + Isopentenyl diphosphate <=> Diphosphate + Geranylgeranyl diphosphate (R02061, EC 2.5.1.29). Catalysed by geranylgeranyl diphosphate synthase, type I: idsA2.

Further reactions:
  Obtusifoliol <=> 4alpha-Methyl-5alpha-ergosta-8,14,24(28)-trien-3beta-ol. Obtusifoliol + 3 [Reduced NADPH---hemoprotein reductase] + 3 Oxygen <=> 4alpha-Methyl-5alpha-ergosta-8,14,24(28)-trien-3beta-ol + Formate + 3 [Oxidized NADPH---hemoprotein reductase] + 4 H2O (R05731, EC 1.14.14.154). Catalysed by sterol 14alpha-demethylase: cyp51B1 (4434518_03583).
  Lanosterol <=> 4,4-Dimethyl-5alpha-cholesta-8,14,24-trien-3beta-ol. Lanosterol + 3 [Reduced NADPH---hemoprotein reductase] + 3 Oxygen <=> 4,4-Dimethyl-5alpha-cholesta-8,14,24-trien-3beta-ol + Formate + 3 [Oxidized NADPH---hemoprotein reductase] + 4 H2O (R05640, EC 1.14.14.154). Catalysed by sterol 14alpha-demethylase: cyp51B1.
  OPC8-CoA <=> trans-2-Enoyl-OPC8-CoA. OPC8-CoA + FAD <=> trans-2-Enoyl-OPC8-CoA + FADH2 (R07888, EC 1.3.3.6). Catalysed by acyl-CoA oxidase: 4434518_01483.
  3-Oxo-OPC8-CoA <=> OPC6-CoA. OPC6-CoA + Acetyl-CoA <=> CoA + 3-Oxo-OPC8-CoA (R07891, EC 2.3.1.16). Catalysed by acetyl-CoA acyltransferase: 4434518_02936, paaJ_1 (4434518_03382), fadA5 (4434518_03666), fadA6_1 (4434518_03715), fadA6 (4434518_00324), fadA6_2 (4434518_00720), fadA6_3 (4434518_01076), ltp1_1_2 (4434518_02930), fadA_2 (4434518_02937).
  OPC6-CoA <=> trans-2-Enoyl-OPC6-CoA. OPC6-CoA + FAD <=> trans-2-Enoyl-OPC6-CoA + FADH2 (R07892, EC 1.3.3.6). Catalysed by acyl-CoA oxidase: 4434518_01483.
  3-Oxo-OPC6-CoA <=> OPC4-CoA. OPC4-CoA + Acetyl-CoA <=> CoA + 3-Oxo-OPC6-CoA (R07895, EC 2.3.1.16). Catalysed by acetyl-CoA acyltransferase: 4434518_02936, paaJ_1, fadA5, fadA6_1, fadA6, fadA6_2, fadA6_3, ltp1_1_2, fadA_2.
  OPC4-CoA <=> trans-2-Enoyl-OPC4-CoA. OPC4-CoA + FAD <=> trans-2-Enoyl-OPC4-CoA + FADH2 (R07896, EC 1.3.3.6). Catalysed by acyl-CoA oxidase: 4434518_01483.
  3-Oxo-OPC4-CoA <=> (+)-7-Isojasmonic acid CoA. (+)-7-Isojasmonic acid CoA + Acetyl-CoA <=> CoA + 3-Oxo-OPC4-CoA (R07899, EC 2.3.1.16). Catalysed by acetyl-CoA acyltransferase: 4434518_02936, paaJ_1, fadA5, fadA6_1, fadA6, fadA6_2, fadA6_3, ltp1_1_2, fadA_2.
  Acetyl-CoA <=> Acetoacetyl-CoA. 2 Acetyl-CoA <=> CoA + Acetoacetyl-CoA (R00238, EC 2.3.1.16, 2.3.1.9). Catalysed by acetyl-CoA C-acetyltransferase: fadA2 (4434518_00212), fadA_1 (4434518_00742), 4434518_00863, fadA3 (4434518_01006), 4434518_01249, 4434518_01907, 4434518_02936, 4434518_03357, paaJ_1, bktB (4434518_03393), fadA_3 (4434518_03455), ltp3 (4434518_03636), fadA5, fadA6_1, 4434518_03901; acetyl-CoA acyltransferase: 4434518_02936, paaJ_1, fadA5, fadA6_1, fadA6, fadA6_2, fadA6_3, ltp1_1_2, fadA_2.
  trans-Anhydromevalonate 5-phosphate <=> Isopentenyl phosphate. trans-Anhydromevalonate 5-phosphate <=> Isopentenyl phosphate + CO2 (R12895, EC 4.1.1.126). Catalysed by flavin prenyltransferase: bsdB (4434518_02985).
  2-Phosphoglycolate <=> Glycolate. 2-Phosphoglycolate + H2O <=> Glycolate + Orthophosphate (R01334, EC 3.1.3.18). Catalysed by phosphoglycolate phosphatase: 4434518_01578.
  Glycolate + Oxygen <=> Glyoxylate + Hydrogen peroxide (R00475, EC 1.1.3.15). Catalysed by glycolate dehydrogenase FAD-linked subunit: 4434518_01174, 4434518_01545.
  Hydrogen peroxide <=> Oxygen. 2 Hydrogen peroxide <=> Oxygen + 2 H2O (R00009, EC 1.11.1.6). Catalysed by catalase: katE_1 (4434518_03040), katE_2 (4434518_03934).
  Glycine <=> L-Serine. 5,10-Methylenetetrahydrofolate + Glycine + H2O <=> Tetrahydrofolate + L-Serine (R00945, EC 2.1.2.1). Catalysed by glycine hydroxymethyltransferase: glyA (4434518_01023).
  Glycine <=> Ammonia. Glycine + Tetrahydrofolate + NAD+ <=> 5,10-Methylenetetrahydrofolate + Ammonia + CO2 + NADH + H+ (R01221, EC 1.4.1.27). Catalysed by glycine cleavage system P protein (glycine dehydrogenase): gcvB (4434518_01877); dihydrolipoyl dehydrogenase: lpd (4434518_00446); glycine cleavage system T protein (aminomethyltransferase): gcvT_1 (4434518_01618); glycine cleavage system H protein: gcvH (4434518_01872).
  4-Hydroxy-3-polyprenylbenzoate <=> 2-Polyprenylphenol. 2-Polyprenylphenol + CO2 <=> 4-Hydroxy-3-polyprenylbenzoate (R04985, EC 4.1.1.98). Catalysed by flavin prenyltransferase: bsdB.
  2-Methoxy-6-all-trans-polyprenyl-1,4-benzoquinol <=> 5-Methoxy-2-methyl-3-(all-trans-polyprenyl)benzene-1,4-diol. S-Adenosyl-L-methionine + 2-Methoxy-6-all-trans-polyprenyl-1,4-benzoquinol <=> S-Adenosyl-L-homocysteine + 5-Methoxy-2-methyl-3-(all-trans-polyprenyl)benzene-1,4-diol (R09737, EC 2.1.1.201). Catalysed by demethylmenaquinone methyltransferase / 2-methoxy-6-polyprenyl-1,4-benzoquinol methylase: ubiE_2.
  D-Fructose 6-phosphate <=> D-Mannose 6-phosphate. D-Mannose 6-phosphate <=> D-Fructose 6-phosphate (R00772, EC 5.3.1.8). Catalysed by mannose-6-phosphate isomerase: manA (4434518_02991).
  D-Mannose 6-phosphate <=> D-Mannose 1-phosphate (R01818, EC 5.4.2.8). Catalysed by phosphomannomutase: manB_1 (4434518_02993), pmmB (4434518_03119).
  D-Mannose 1-phosphate <=> GDP-mannose. GTP + D-Mannose 1-phosphate <=> Diphosphate + GDP-mannose (R00885, EC 2.7.7.13). Catalysed by mannose-1-phosphate guanylyltransferase: manB_2 (4434518_03001).
  Anthraniloyl-CoA <=> 2-Methylquinolin-4-ol. Anthraniloyl-CoA + 2 Malonyl-CoA <=> 2-Methylquinolin-4-ol + 3 CO2 + 3 CoA (R12049, EC 2.3.1.-). Catalysed by acyl carrier protein: mbtL (4434518_01427), acpP (4434518_01564).
  Indoleglycerol phosphate <=> Indole. Indoleglycerol phosphate <=> Indole + D-Glyceraldehyde 3-phosphate (R02340, EC 4.2.1.20). Catalysed by tryptophan synthase alpha chain: trpA; tryptophan synthase beta chain: trpB.
  L-Methionine <=> S-Adenosyl-L-methionine. Orthophosphate + Diphosphate + S-Adenosyl-L-methionine <=> ATP + L-Methionine + H2O (R00177, EC 2.5.1.6). Catalysed by S-adenosylmethionine synthetase: metK (4434518_02220).
  L-4-Hydroxyphenylglycine + L-Arginine + L-Serine <=> Nocardicin G. 5 ATP + 3 L-4-Hydroxyphenylglycine + L-Arginine + L-Serine + H2O <=> 5 AMP + 5 Diphosphate + Nocardicin G + L-4-Hydroxyphenylglycyl-L-arginine (R10880). Catalysed by MbtH protein: mbtH (4434518_01445).
  Fe-coproporphyrin III <=> Heme. Fe-coproporphyrin III + 2 Hydrogen peroxide <=> Heme + 2 CO2 + 4 H2O (R11522, EC 1.3.98.5). Catalysed by hydrogen peroxide-dependent heme synthase: 4434518_02354.
  L-Arogenate <=> L-Phenylalanine. L-Arogenate <=> L-Phenylalanine + H2O + CO2 (R00691, EC 4.2.1.51). Catalysed by prephenate dehydratase: pheA.
  Lanosterol <=> 4,4-Dimethyl-5alpha-cholesta-8,14,24-trien-3beta-ol. Lanosterol + 6 Reduced ferredoxin + 6 H+ + 3 Oxygen <=> 4,4-Dimethyl-5alpha-cholesta-8,14,24-trien-3beta-ol + Formate + 6 Oxidized ferredoxin + 4 H2O (R12323, EC 1.14.15.36). Catalysed by sterol 14alpha-demethylase: cyp51B1.
  Acyl-carrier protein + Malonyl-CoA <=> Malonyl-[acyl-carrier protein]. Malonyl-CoA + Acyl-carrier protein <=> CoA + Malonyl-[acyl-carrier protein] (R01626, EC 2.3.1.39). Catalysed by [acyl-carrier-protein] S-malonyltransferase: fabD (4434518_01565).
  Links Long-chain acyl-[acyl-carrier protein] + Malonyl-[acyl-carrier protein] and Acyl-carrier protein + Long-chain 3-oxoacyl-[acyl-carrier protein]. Long-chain acyl-[acyl-carrier protein] + Malonyl-[acyl-carrier protein] <=> Long-chain 3-oxoacyl-[acyl-carrier protein] + CO2 + Acyl-carrier protein (R13258, EC 2.3.1.293). Catalysed by meromycolic acid 3-oxoacyl-[acyl-carrier protein] synthase I: kasA (4434518_01563).
  Links Very-long-chain acyl-[acyl-carrier protein] + Malonyl-[acyl-carrier protein] and Acyl-carrier protein + Very-long-chain 3-oxoacyl-[acyl-carrier protein]. Very-long-chain acyl-[acyl-carrier protein] + Malonyl-[acyl-carrier protein] <=> Very-long-chain 3-oxoacyl-[acyl-carrier protein] + CO2 + Acyl-carrier protein (R13262, EC 2.3.1.293). Catalysed by meromycolic acid 3-oxoacyl-[acyl-carrier protein] synthase I: kasA.
  Ultra-long-chain mono-unsaturated acyl-[acyl-carrier protein] + Malonyl-[acyl-carrier protein] <=> Ultra-long-chain mono-unsaturated 3-oxo-fatty acyl-[acyl-carrier protein]. Ultra-long-chain mono-unsaturated acyl-[acyl-carrier protein] + Malonyl-[acyl-carrier protein] <=> Ultra-long-chain mono-unsaturated 3-oxo-fatty acyl-[acyl-carrier protein] + CO2 + Acyl-carrier protein (R13266, EC 2.3.1.293). Catalysed by meromycolic acid 3-oxoacyl-[acyl-carrier protein] synthase I: kasA.
  Ultra-long-chain mono-unsaturated 3-oxo-fatty acyl-[acyl-carrier protein] <=> Ultra-long-chain mono-unsaturated (3R)-3-hydroxyacyl-[acyl-carrier protein]. Ultra-long-chain mono-unsaturated (3R)-3-hydroxyacyl-[acyl-carrier protein] + NADP+ <=> Ultra-long-chain mono-unsaturated 3-oxo-fatty acyl-[acyl-carrier protein] + NADPH + H+ (R13267, EC 1.1.1.-). Catalysed by meromycolic acid 3-oxoacyl-[acyl-carrier protein] reductase: fabG_14 (4434518_02154).
  Ultra-long-chain mono-unsaturated (3R)-3-hydroxyacyl-[acyl-carrier protein] <=> Ultra-long-chain mono-unsaturated trans-2-enoyl-[acyl-carrier protein]. Ultra-long-chain mono-unsaturated (3R)-3-hydroxyacyl-[acyl-carrier protein] <=> Ultra-long-chain mono-unsaturated trans-2-enoyl-[acyl-carrier protein] + H2O (R13268, EC 4.2.1.-). Catalysed by meromycolic acid (3R)-3-hydroxyacyl-[acyl-carrier protein] dehydratase HadA: 4434518_00644; meromycolic acid (3R)-3-hydroxyacyl-[acyl-carrier protein] dehydratase HadB: 4434518_00645; meromycolic acid (3R)-3-hydroxyacyl-[acyl-carrier protein] dehydratase HadAB: 4434518_04167.
  Ultra-long-chain mono-unsaturated trans-2-enoyl-[acyl-carrier protein] <=> Ultra-long-chain mono-unsaturated acyl-[acyl-carrier protein]. Ultra-long-chain mono-unsaturated acyl-[acyl-carrier protein] + NAD+ <=> Ultra-long-chain mono-unsaturated trans-2-enoyl-[acyl-carrier protein] + NADH + H+ (R13269, EC 1.3.1.118). Catalysed by meromycolic acid enoyl-[acyl-carrier protein] reductase: inhA (4434518_02153).
  Ultra-long-chain di-unsaturated acyl-[acyl-carrier protein] + Malonyl-[acyl-carrier protein] <=> Ultra-long-chain di-unsaturated 3-oxo-fatty acyl-[acyl-carrier protein]. Ultra-long-chain di-unsaturated acyl-[acyl-carrier protein] + Malonyl-[acyl-carrier protein] <=> Ultra-long-chain di-unsaturated 3-oxo-fatty acyl-[acyl-carrier protein] + CO2 + Acyl-carrier protein (R13270, EC 2.3.1.294). Catalysed by meromycolic acid 3-oxoacyl-[acyl-carrier protein] synthase II: kasB_1 (4434518_01562), kasB_2 (4434518_01976).
  Ultra-long-chain di-unsaturated 3-oxo-fatty acyl-[acyl-carrier protein] <=> Ultra-long-chain di-unsaturated (3R)-3-hydroxyacyl-[acyl-carrier protein]. Ultra-long-chain di-unsaturated (3R)-3-hydroxyacyl-[acyl-carrier protein] + NADP+ <=> Ultra-long-chain di-unsaturated 3-oxo-fatty acyl-[acyl-carrier protein] + NADPH + H+ (R13271, EC 1.1.1.-). Catalysed by meromycolic acid 3-oxoacyl-[acyl-carrier protein] reductase: fabG_14.
  Ultra-long-chain di-unsaturated (3R)-3-hydroxyacyl-[acyl-carrier protein] <=> Ultra-long-chain di-unsaturated trans-2-enoyl-[acyl-carrier protein]. Ultra-long-chain di-unsaturated (3R)-3-hydroxyacyl-[acyl-carrier protein] <=> Ultra-long-chain di-unsaturated trans-2-enoyl-[acyl-carrier protein] + H2O (R13272, EC 4.2.1.-). Catalysed by meromycolic acid (3R)-3-hydroxyacyl-[acyl-carrier protein] dehydratase HadB: 4434518_00645; meromycolic acid (3R)-3-hydroxyacyl-[acyl-carrier protein] dehydratase HadC: 4434518_00646; meromycolic acid (3R)-3-hydroxyacyl-[acyl-carrier protein] dehydratase HadD: 4434518_00493.
  Ultra-long-chain di-unsaturated trans-2-enoyl-[acyl-carrier protein] <=> Ultra-long-chain di-unsaturated acyl-[acyl-carrier protein]. Ultra-long-chain di-unsaturated acyl-[acyl-carrier protein] + NAD+ <=> Ultra-long-chain di-unsaturated trans-2-enoyl-[acyl-carrier protein] + NADH + H+ (R13273, EC 1.3.1.118). Catalysed by meromycolic acid enoyl-[acyl-carrier protein] reductase: inhA.
  Acetyl-CoA <=> Malonyl-CoA. ATP + Acetyl-CoA + HCO3- <=> ADP + Orthophosphate + Malonyl-CoA (R00742, EC 6.4.1.2). Catalysed by acetyl-CoA carboxylase biotin carboxyl carrier protein: 4434518_02864; acetyl-CoA/propionyl-CoA/long-chain acyl-CoA carboxylase, biotin carboxylase, biotin carboxyl carrier protein: accC (4434518_03035); acetyl-CoA/propionyl-CoA carboxylase carboxyl transferase subunit: accD6 (4434518_01561).
  Acetaldehyde <=> Acetate. Acetaldehyde + NAD+ + H2O <=> Acetate + NADH + H+ (R00710, EC 1.2.1.3). Catalysed by aldehyde dehydrogenase (NAD+): calB_1 (4434518_00084), 4434518_00179, 4434518_02712, 4434518_02943, aldA_2 (4434518_03352), aldA_1 (4434518_03429), aldA_2 (4434518_03446), 4434518_03495, aldA_3 (4434518_03579).
  Acetate <=> Acetyl-CoA. ATP + Acetate + CoA <=> AMP + Diphosphate + Acetyl-CoA (R00235, EC 6.2.1.1). Catalysed by acetyl-CoA synthetase: acs (4434518_03819).
  Propanoyl-CoA + Acetyl-CoA <=> 2-Methylacetoacetyl-CoA. Propanoyl-CoA + Acetyl-CoA <=> CoA + 2-Methylacetoacetyl-CoA (R00927, EC 2.3.1.16). Catalysed by acetyl-CoA acyltransferase: 4434518_02936, paaJ_1, fadA5, fadA6_1, fadA6, fadA6_2, fadA6_3, ltp1_1_2, fadA_2.
  Acetaldehyde <=> Acetate. Acetaldehyde + NADP+ + H2O <=> Acetate + NADPH + H+ (R00711, EC 1.2.1.-). Catalysed by aldehyde dehydrogenase: thcA (4434518_00442).
  Malonyl-CoA <=> Dodecanoyl-[acyl-carrier protein]. Malonyl-CoA + Acetyl-CoA <=> Dodecanoyl-[acyl-carrier protein] (R11671). Catalysed by 3-oxoacyl-[acyl-carrier protein] reductase: fabG_3 (4434518_00211), fabG_8 (4434518_00794), bdhA (4434518_03379), fabG_23 (4434518_03394), fabG_30 (4434518_03717), fabG_31 (4434518_04148), fabG_32 (4434518_04178); [acyl-carrier-protein] S-malonyltransferase: fabD.
  Pyruvate <=> Phosphoenolpyruvate. ATP + Pyruvate <=> ADP + Phosphoenolpyruvate (R00200, EC 2.7.1.40). Catalysed by pyruvate kinase: pykA (4434518_02050).
  Pyruvate <=> Acetyl-CoA. Pyruvate + CoA + NAD+ <=> Acetyl-CoA + CO2 + NADH + H+ (R00209, EC 1.2.1.104). Catalysed by pyruvate dehydrogenase E1 component: aceE_1 (4434518_01567), aceE_2 (4434518_02251); dihydrolipoyl dehydrogenase: lpd; pyruvate dehydrogenase E2 component (dihydrolipoyllysine-residue acetyltransferase): sucB (4434518_01614).
  Pyruvate <=> Acetyl-CoA. 2 Reduced ferredoxin + Acetyl-CoA + CO2 + 2 H+ <=> 2 Oxidized ferredoxin + Pyruvate + CoA (R01196, EC 1.2.7.11). Catalysed by 2-oxoglutarate/2-oxoacid ferredoxin oxidoreductase subunit alpha: porA (4434518_01350); 2-oxoglutarate/2-oxoacid ferredoxin oxidoreductase subunit beta: porB (4434518_01351).
  Oxaloacetate <=> Phosphoenolpyruvate. GTP + Oxaloacetate <=> GDP + Phosphoenolpyruvate + CO2 (R00431, EC 4.1.1.32). Catalysed by phosphoenolpyruvate carboxykinase (GTP): pckA (4434518_00161).
  Oxaloacetate <=> Phosphoenolpyruvate. ITP + Oxaloacetate <=> IDP + Phosphoenolpyruvate + CO2 (R00726, EC 4.1.1.32). Catalysed by phosphoenolpyruvate carboxykinase (GTP): pckA.
  4-Coumarate <=> 4-Hydroxystyrene. 4-Coumarate <=> 4-Hydroxystyrene + CO2 (R02952, EC 4.1.1.102). Catalysed by flavin prenyltransferase: bsdB.
  L-Tyrosine <=> 3-(4-Hydroxyphenyl)pyruvate. L-Tyrosine + 2-Oxoglutarate <=> 3-(4-Hydroxyphenyl)pyruvate + L-Glutamate (R00734, EC 2.6.1.9). Catalysed by histidinol-phosphate aminotransferase: hisC1, pat, hisC2.
  Isopentenyl diphosphate + Geranyl diphosphate <=> 2-cis,6-trans-Farnesyl diphosphate. Geranyl diphosphate + Isopentenyl diphosphate <=> 2-cis,6-trans-Farnesyl diphosphate + Diphosphate (R08528, EC 2.5.1.68). Catalysed by short-chain Z-isoprenyl diphosphate synthase: uppS_1 (4434518_01019).
  2-cis,6-trans-Farnesyl diphosphate <=> trans,octacis-Decaprenyl diphosphate. 2-cis,6-trans-Farnesyl diphosphate + 7 Isopentenyl diphosphate <=> trans,octacis-Decaprenyl diphosphate + 7 Diphosphate (R09244, EC 2.5.1.86). Catalysed by trans,polycis-decaprenyl diphosphate synthase: uppS_2 (4434518_01468).
  Dimethylallyl diphosphate <=> tRNA containing 6-isopentenyladenosine. Dimethylallyl diphosphate + tRNA adenine <=> Diphosphate + tRNA containing 6-isopentenyladenosine (R01122, EC 2.5.1.75). Catalysed by tRNA dimethylallyltransferase: miaA (4434518_02419).
  Dimethylallyl diphosphate <=> 1-Hydroxy-2-methyl-2-butenyl 4-diphosphate. Dimethylallyl diphosphate + 2 Oxidized ferredoxin + H2O <=> 1-Hydroxy-2-methyl-2-butenyl 4-diphosphate + 2 Reduced ferredoxin + 2 H+ (R08210, EC 1.17.7.4). Catalysed by 4-hydroxy-3-methylbut-2-en-1-yl diphosphate reductase: ispH.
  Menaquinone <=> Menaquinol. Menaquinone + H+ + NADH <=> Menaquinol + NAD+ (R02964, EC 1.6.5.2). Catalysed by NAD(P)H dehydrogenase (quinone): wrbA (4434518_00199).
  2,3-Dihydroxybenzoate <=> Enterochelin. 6 ATP + 3 2,3-Dihydroxybenzoate + 3 L-Serine <=> Enterochelin + 6 AMP + 6 Diphosphate (R07644, EC 6.3.2.14). Catalysed by enterobactin synthetase component D / holo-[acyl-carrier protein] synthase: pptII (4434518_02494).
  Isochorismate <=> Salicylate. Isochorismate <=> Salicylate + Pyruvate (R06602, EC 4.2.99.21). Catalysed by salicylate synthetase: mbtI (4434518_01420).
  Phylloquinol <=> Phylloquinone. Phylloquinone + NADH + H+ <=> Phylloquinol + NAD+ (R03816, EC 1.6.5.2). Catalysed by NAD(P)H dehydrogenase (quinone): wrbA.
  L-Valine <=> 3-Methyl-2-oxobutanoic acid. L-Valine + Pyruvate <=> 3-Methyl-2-oxobutanoic acid + L-Alanine (R01215, EC 2.6.1.66). Catalysed by alanine-synthesizing transaminase: aspC (4434518_00313).
  2-Oxoglutarate <=> Succinyl-CoA. 2 Reduced ferredoxin + Succinyl-CoA + CO2 + 2 H+ <=> 2 Oxidized ferredoxin + 2-Oxoglutarate + CoA (R01197, EC 1.2.7.11, 1.2.7.3). Catalysed by 2-oxoglutarate/2-oxoacid ferredoxin oxidoreductase subunit alpha: porA; 2-oxoglutarate/2-oxoacid ferredoxin oxidoreductase subunit beta: porB.
  2-Oxoglutarate <=> Succinyl-CoA. 2-Oxoglutarate + CoA + NAD+ <=> Succinyl-CoA + CO2 + NADH + H+ (R08549, EC 1.2.1.105). Catalysed by dihydrolipoyl dehydrogenase: lpd; multifunctional 2-oxoglutarate metabolism enzyme: kgd (4434518_01166).
  L-Glutamate <=> 2-Oxoglutarate. 2 L-Glutamate + NADP+ <=> L-Glutamine + 2-Oxoglutarate + NADPH + H+ (R00114, EC 1.4.1.13). Catalysed by glutamate synthase (NADPH) large chain: gltB (4434518_04114); glutamate synthase (NADPH) small chain: gltD (4434518_04113).
  L-Glutamate <=> L-Glutamyl 5-phosphate. ATP + L-Glutamate <=> ADP + L-Glutamyl 5-phosphate (R00239, EC 2.7.2.11). Catalysed by glutamate 5-kinase: proB (4434518_01364).
  L-Glutamate <=> N-Acetyl-L-glutamate. Acetyl-CoA + L-Glutamate <=> CoA + N-Acetyl-L-glutamate (R00259, EC 2.3.1.1). Catalysed by amino-acid N-acetyltransferase: argA (4434518_02443); glutamate N-acetyltransferase / amino-acid N-acetyltransferase: argJ (4434518_01777); N-acetylglutamate synthase: 4434518_00404.
  N-Acetyl-L-glutamate <=> N-Acetyl-L-glutamate 5-phosphate. ATP + N-Acetyl-L-glutamate <=> ADP + N-Acetyl-L-glutamate 5-phosphate (R02649, EC 2.7.2.8). Catalysed by acetylglutamate kinase: argB (4434518_01778).
  L-Glutamate + L-Aspartate 4-semialdehyde <=> 2-Oxoglutarate + L-2,4-Diaminobutanoate (R06977, EC 2.6.1.76). Catalysed by diaminobutyrate-2-oxoglutarate transaminase: argD_2 (4434518_02646).
  Uroporphyrinogen I <=> Coproporphyrinogen I. Uroporphyrinogen I <=> Coproporphyrinogen I + 4 CO2 (R04972, EC 4.1.1.37). Catalysed by uroporphyrinogen decarboxylase: hemE.
  Coproporphyrinogen III <=> Coproporphyrin III. Coproporphyrinogen III + 3 Oxygen <=> Coproporphyrin III + 3 Hydrogen peroxide (R04178, EC 1.3.3.15). Catalysed by protoporphyrinogen/coproporphyrinogen III oxidase: hemY_1, hemY_2.
  Protoporphyrin <=> Magnesium protoporphyrin. ATP + Protoporphyrin + Magnesium cation + H2O <=> ADP + Orthophosphate + Magnesium protoporphyrin + 2 H+ (R03877, EC 6.6.1.1). Catalysed by magnesium chelatase subunit D: bchI_2 (4434518_03154); magnesium chelatase subunit I: bchI_1 (4434518_00875).
  Heme <=> Heme O. Heme + H2O + trans,trans-Farnesyl diphosphate <=> Heme O + Diphosphate (R07411, EC 2.5.1.141). Catalysed by heme o synthase: ctaB (4434518_02185).
  Heme O <=> Heme A. Heme O + H2O + 2 Acceptor <=> Heme A + 2 Reduced acceptor (R07412, EC 1.17.99.9). Catalysed by heme a synthase: ctaA (4434518_02180).
  3-Phospho-D-glycerate <=> 3-Phospho-D-glyceroyl phosphate. ATP + 3-Phospho-D-glycerate <=> ADP + 3-Phospho-D-glyceroyl phosphate (R01512, EC 2.7.2.3). Catalysed by phosphoglycerate kinase: pgk (4434518_02194).
  3-Phospho-D-glycerate <=> 3-Phosphonooxypyruvate. 3-Phospho-D-glycerate + NAD+ <=> 3-Phosphonooxypyruvate + NADH + H+ (R01513, EC 1.1.1.95). Catalysed by D-3-phosphoglycerate dehydrogenase / 2-oxoglutarate reductase: serA1 (4434518_02668).
  L-Serine <=> Pyruvate. L-Serine <=> Pyruvate + Ammonia (R00220, EC 4.3.1.19). Catalysed by threonine dehydratase: ilvA (4434518_02088).
  L-Serine <=> O-Phospho-L-serine. O-Phospho-L-serine + H2O <=> L-Serine + Orthophosphate (R00582, EC 3.1.3.3). Catalysed by phosphoserine phosphatase: serB2 (4434518_02728).
  O-Phospho-L-serine <=> 3-Phosphonooxypyruvate. O-Phospho-L-serine + 2-Oxoglutarate <=> 3-Phosphonooxypyruvate + L-Glutamate (R04173, EC 2.6.1.52). Catalysed by phosphoserine aminotransferase: serC (4434518_00769).
  L-Serine <=> L-Cysteine. L-Serine + Hydrogen sulfide <=> L-Cysteine + H2O (R00891, EC 4.2.1.22). Catalysed by cystathionine beta-synthase: cbs (4434518_01009).
  L-Serine <=> L-Cystathionine. L-Serine + L-Homocysteine <=> L-Cystathionine + H2O (R01290, EC 4.2.1.22). Catalysed by cystathionine beta-synthase: cbs.
  L-Cystathionine <=> L-Homocysteine. L-Cystathionine + H2O <=> L-Homocysteine + Ammonia + Pyruvate (R01286, EC 4.4.1.13). Catalysed by cysteine-S-conjugate beta-lyase: patB (4434518_01183).
  L-Homocysteine <=> L-Methionine. 5-Methyltetrahydrofolate + L-Homocysteine <=> Tetrahydrofolate + L-Methionine (R00946, EC 2.1.1.13). Catalysed by 5-methyltetrahydrofolate--homocysteine methyltransferase: metH (4434518_01721).
  2-(2'-Methylthio)ethylmalic acid <=> 3-(2'-Methylthio)ethylmalic acid (R08620, EC 4.2.1.170). Catalysed by 3-isopropylmalate/(R)-2-methylmalate dehydratase large subunit: leuC.
  2-Oxo-5-methylthiopentanoic acid <=> Homomethionine. 2-Oxo-5-methylthiopentanoic acid + L-Amino acid <=> Homomethionine + 2-Oxo acid (R08622, EC 2.6.1.-). Catalysed by branched-chain amino acid aminotransferase: ilvE.
  L-Homocysteine <=> L-Methionine. 5-Methyltetrahydropteroyltri-L-glutamate + L-Homocysteine <=> Tetrahydropteroyltri-L-glutamate + L-Methionine (R04405, EC 2.1.1.14). Catalysed by 5-methyltetrahydropteroyltriglutamate--homocysteine methyltransferase: metE (4434518_01072).
  L-Homocysteine <=> L-Methionine. S-Methyl-L-methionine + L-Homocysteine <=> 2 L-Methionine (R11063, EC 2.1.1.10). Catalysed by homocysteine S-methyltransferase: mmuM (4434518_01348).
  D-Glycerate <=> 2-Phospho-D-glycerate. D-Glycerate + ATP <=> 2-Phospho-D-glycerate + ADP (R08572, EC 2.7.1.165). Catalysed by glycerate 2-kinase: glxK (4434518_01625).
  2-Phospho-D-glycerate <=> Phosphoenolpyruvate. 2-Phospho-D-glycerate <=> Phosphoenolpyruvate + H2O (R00658, EC 4.2.1.11). Catalysed by enolase 1/2/3: eno (4434518_00976).
  2-Phospho-D-glycerate <=> 3-Phospho-D-glycerate (R01518, EC 5.4.2.11). Catalysed by 2,3-bisphosphoglycerate-dependent phosphoglycerate mutase: gpmA (4434518_00472).
  Ammonia <=> L-Glutamine. L-Glutamine + H2O <=> L-Glutamate + Ammonia (R00256, EC 3.5.1.2, 6.3.5.5). Catalysed by glutaminase: glsA1 (4434518_01244); carbamoyl-phosphate synthase large subunit: carB; carbamoyl-phosphate synthase small subunit: carA; phosphoribosylformylglycinamidine synthase subunit PurQ / glutaminase: purQ (4434518_03552).
  L-Proline <=> (S)-1-Pyrroline-5-carboxylate. L-Proline + NAD+ <=> (S)-1-Pyrroline-5-carboxylate + NADH + H+ (R01248, EC 1.5.1.2). Catalysed by pyrroline-5-carboxylate reductase: proC (4434518_00489).
  L-Proline <=> (S)-1-Pyrroline-5-carboxylate. L-Proline + NADP+ <=> (S)-1-Pyrroline-5-carboxylate + NADPH + H+ (R01251, EC 1.5.1.2). Catalysed by pyrroline-5-carboxylate reductase: proC.
  ATP + Glycerol <=> ADP + sn-Glycerol 3-phosphate (R00847, EC 2.7.1.30). Catalysed by glycerol kinase: glpK_2 (4434518_03924).
  Links sn-Glycerol 3-phosphate and Glycerol. sn-Glycerol 3-phosphate + H2O <=> Glycerol + Orthophosphate (R00841, EC 3.1.3.21). Catalysed by glycerol-1-phosphatase: nagD (4434518_01801).
  Links 1-Acylglycerol and Glycerol. 1-Acylglycerol + H2O <=> Glycerol + Fatty acid (R01351, EC 3.1.1.23). Catalysed by acylglycerol lipase: ytpA (4434518_00138).
  Links D-Glyceraldehyde and D-Glycerate. D-Glyceraldehyde + NAD+ + H2O <=> D-Glycerate + NADH + H+ (R01752, EC 1.2.1.3). Catalysed by aldehyde dehydrogenase (NAD+): calB_1, 4434518_00179, 4434518_02712, 4434518_02943, aldA_2, aldA_1, 4434518_03495, aldA_3.
  CDP-diacylglycerol <=> Phosphatidylserine. CDP-diacylglycerol + L-Serine <=> CMP + Phosphatidylserine (R01800, EC 2.7.8.8). Catalysed by CDP-diacylglycerol---serine O-phosphatidyltransferase: pssA (4434518_00418).
  Phosphatidylserine <=> Phosphatidylethanolamine. Phosphatidylserine <=> Phosphatidylethanolamine + CO2 (R02055, EC 4.1.1.65). Catalysed by phosphatidylserine decarboxylase: psd (4434518_00419).
  Phosphatidate <=> CDP-diacylglycerol. CTP + Phosphatidate <=> Diphosphate + CDP-diacylglycerol (R01799, EC 2.7.7.41). Catalysed by phosphatidate cytidylyltransferase: cdsA (4434518_02547).
  Phosphatidate <=> 1-Acyl-sn-glycerol 3-phosphate. Phosphatidate + CoA <=> 1-Acyl-sn-glycerol 3-phosphate + Acyl-CoA (R02241, EC 2.3.1.51). Catalysed by 1-acyl-sn-glycerol-3-phosphate acyltransferase: aas (4434518_01649).
  1,2-Diacyl-sn-glycerol <=> Phosphatidate. ATP + 1,2-Diacyl-sn-glycerol <=> ADP + Phosphatidate (R02240, EC 2.7.1.107). Catalysed by diacylglycerol kinase (ATP): dagK_1 (4434518_01557).
  Links Triacylglycerol and 1,2-Diacyl-sn-glycerol. Triacylglycerol + CoA <=> 1,2-Diacyl-sn-glycerol + Acyl-CoA (R02251, EC 2.3.1.20). Catalysed by wax synthase / diacylglycerol O-acyltransferase: wax-dgaT_1 (4434518_00171), wax-dgaT_2 (4434518_01314), tgs1_1 (4434518_02445), tgs3 (4434518_02908), tgs1_2 (4434518_02970), wax-dgaT_3 (4434518_03621), tgs2 (4434518_03975); diacylglycerol O-acyltransferase / trehalose O-mycolyltransferase / mycolyltransferase Ag85: fbpB_1 (4434518_01923), fbpB_2 (4434518_03072), fbpA (4434518_04061), fbpC (4434518_04119).
  ADP <=> ATP. ATP + NDP <=> ADP + Nucleoside triphosphate (R00331, EC 2.7.4.6). Catalysed by nucleoside-diphosphate kinase: ndk (4434518_01359).
  L-Glutamate 5-semialdehyde <=> L-Glutamyl 5-phosphate. L-Glutamate 5-semialdehyde + Orthophosphate + NADP+ <=> L-Glutamyl 5-phosphate + NADPH + H+ (R03313, EC 1.2.1.41). Catalysed by glutamate-5-semialdehyde dehydrogenase: proA (4434518_01377).
  N-Acetyl-L-glutamate 5-semialdehyde <=> N-Acetyl-L-glutamate 5-phosphate. N-Acetyl-L-glutamate 5-semialdehyde + Orthophosphate + NADP+ <=> N-Acetyl-L-glutamate 5-phosphate + NADPH + H+ (R03443, EC 1.2.1.38). Catalysed by N-acetyl-gamma-glutamyl-phosphate reductase: argC (4434518_01776).
